D-Glutamine and D-glutamate metabolism in Pseudomonas putida KT2440
Subsystem of RA2 (SystemsBioinformatics/pub-data), a genome-scale metabolic model of Pseudomonas putida KT2440. It holds 4 reactions and 5 genes.

1. glutamate racemase, EC 5.1.1.3
   L-Glutamate ⇌ D-Glutamate  (system)
   Genes: PP_0736

2. D-Glutamine amidohydrolase, EC 3.5.1.2, 3.5.1.35, 3.5.1.38
   H2O + D-Glutamine ⇌ Ammonia + D-Glutamate  (system)
   Genes: PP_2453

3. UDP-N-acetylmuramoyl-L-alanine:D-glutamate ligase(ADP-forming), EC 6.3.2.9
   ATP + D-Glutamate + UDP-N-acetylmuramoyl-L-alanine ⇌ ADP + Orthophosphate + UDP-N-acetylmuramoyl-L-alanyl-D-glutamate  (system)
   Genes: PP_1335

4. UDP-N-acetylmuramate:L-alanine ligase (ADP-forming), EC 6.3.2.8
   ATP + L-Alanine + UDP-N-acetylmuramate ⇌ ADP + Orthophosphate + UDP-N-acetylmuramoyl-L-alanine  (system)
   Genes: PP_1338 or PP_0547